One subsystem of Path2Models BMID000000140761, a genome-scale metabolic model of Prochlorococcus marinus (strain MIT 9303): 2 reactions and 2 genes.
The model assigns no subsystems; reactions are grouped by the KEGG pathway of their KEGG reaction, so a group may be only a fragment of its pathway. Arrows are two-way because the pipeline did not curate directions.

1. D-alanine:D-alanine ligase (ADP-forming), EC 6.3.2.4
   H(+) + D-alanyl-D-alanine + ADP + phosphate <-> 2 D-alanine zwitterion + ATP  (intracellular)
   Genes: P9303_19931

2. alanine racemase, EC 5.1.1.1
   D-alanine zwitterion <-> L-alanine zwitterion  (intracellular)
   Genes: P9303_23341

Subsystem: D-Alanine metabolism